One subsystem of 1916232.0 (lanl/friendlyNets), a genome-scale metabolic model of Candidatus Gastranaerophilales bacterium HUM_20: 3 reactions and 1 gene.
The model file names no subsystems; reactions are grouped by the subsystem or pathway that their identifiers have in BiGG, VMH, KEGG or MetaCyc, so a group may be only a fragment of its pathway.

- D-fructose-1,6-bisphosphate ⇌ Glycerone-phosphate + Glyceraldehyde3-phosphate in the cytosol. D-fructose-1,6-bisphosphate D-glyceraldehyde-3-phosphate-lyase (glycerone-phosphate-forming) (EC 4.1.2.13), encoded by DAB18553.1.
- Formaldehyde + GSH ⇌ S-(Hydroxymethyl)glutathione in the cytosol. S-(hydroxymethyl)glutathione synthase (EC 4.4.1.22), no gene assigned.
- H2O + D-fructose-1,6-bisphosphate → Phosphate + D-fructose-6-phosphate in the cytosol. D-Fructose-1,6-bisphosphate 1-phosphohydrolase (EC 3.1.3.11), no gene assigned.

Subsystem: Methane metabolism